One subsystem of SRR9275425.asm1 (Gibbons-Lab/2021_microbiome_course_data), a genome-scale metabolic model of an organism or community that the file does not name: 28 reactions and 32 genes.
The model file names no subsystems; reactions are grouped by the subsystem or pathway that their identifiers have in BiGG, VMH, KEGG or MetaCyc, so a group may be only a fragment of its pathway.

1. Adenylosuccinate synthase, EC 6.3.4.4
   L-Aspartate + GTP + IMP → N6-(1,2-Dicarboxyethyl)-AMP + GDP + 2 H+ + Phosphate  (cytosol)
   Genes: k141_44_11

2. Adenylsuccinate lyase, EC 4.3.2.2
   N6-(1,2-Dicarboxyethyl)-AMP ⇌ AMP + Fumarate  (cytosol)
   Genes: k141_36_95 or k141_41_17

3. Adenylosuccinate lyase, EC 4.3.2.2
   (S)-2-[5-Amino-1-(5-phospho-D-ribosyl)imidazole-4-carboxamido]succinate ⇌ 5-Amino-1-(5-Phospho-D-ribosyl)imidazole-4-carboxamide + Fumarate  (cytosol)
   Genes: k141_36_95 or k141_41_17

4. Phosphoribosylaminoimidazolecarboxamide formyltransferase, EC 2.1.2.3
   10-Formyltetrahydrofolate + 5-Amino-1-(5-Phospho-D-ribosyl)imidazole-4-carboxamide ⇌ 5-Formamido-1-(5-phospho-D-ribosyl)imidazole-4-carboxamide + 5,6,7,8-Tetrahydrofolate  (cytosol)
   Genes: k141_10_26

5. IMP cyclohydrolase, EC 2.1.2.3, 3.5.4.10
   H2O + IMP ⇌ 5-Formamido-1-(5-phospho-D-ribosyl)imidazole-4-carboxamide  (cytosol)
   Genes: k141_10_26

6. Phosphoribosylglycinamide formyltransferase, EC 2.1.2.2
   10-Formyltetrahydrofolate + N1-(5-Phospho-D-ribosyl)glycinamide ⇌ N2-Formyl-N1-(5-phospho-D-ribosyl)glycinamide + H+ + 5,6,7,8-Tetrahydrofolate  (cytosol)
   Genes: k141_36_29 or k141_36_49

7. Phosphoribosylformylglycinamidine synthase, EC 6.3.5.3
   ATP + N2-Formyl-N1-(5-phospho-D-ribosyl)glycinamide + L-Glutamine + H2O → ADP + 2-(Formamido)-N1-(5-phospho-D-ribosyl)acetamidine + L-Glutamate + 2 H+ + Phosphate  (cytosol)
   Genes: k141_36_47

8. Phosphoribosylaminoimidazole synthase, EC 6.3.3.1
   ATP + 2-(Formamido)-N1-(5-phospho-D-ribosyl)acetamidine → ADP + 5-amino-1-(5-phospho-D-ribosyl)imidazole + H+ + Phosphate  (cytosol)
   Genes: k141_36_29 or k141_36_30

9. Phosphoribosylaminoimidazole carboxylase, EC 6.3.4.18
   5-amino-1-(5-phospho-D-ribosyl)imidazole + ATP + Bicarbonate → 5-phosphoribosyl-5-carboxyaminoimidazole + ADP + H+ + Phosphate  (cytosol)
   Genes: k141_36_22 or k141_36_23

10. Phosphoribosylaminoimidazole carboxylase (mutase rxn), EC 5.4.99.18
   5-amino-1-(5-phospho-D-ribosyl)imidazole-4-carboxylate ⇌ 5-phosphoribosyl-5-carboxyaminoimidazole  (cytosol)
   Genes: k141_36_22

11. Fumarate dependent DHORD, EC 1.3.98.1
   (S)-Dihydroorotate + Fumarate → Orotate + Succinate  (cytosol)
   Genes: k141_60_46

12. Orotate phosphoribosyltransferase, EC 2.4.2.10
   Orotidine 5'-phosphate + Diphosphate ⇌ Orotate + 5-Phospho-alpha-D-ribose 1-diphosphate  (cytosol)
   Genes: k141_10_30 or k141_25_3

13. Glutamine phosphoribosyldiphosphate amidotransferase, EC 2.4.2.14
   L-Glutamine + H2O + 5-Phospho-alpha-D-ribose 1-diphosphate → L-Glutamate + Diphosphate + 5-Phospho-beta-D-ribosylamine  (cytosol)
   Genes: k141_36_31

14. Phosphoribosylglycinamide synthase, EC 6.3.4.13
   ATP + Glycine + 5-Phospho-beta-D-ribosylamine ⇌ ADP + N1-(5-Phospho-D-ribosyl)glycinamide + H+ + Phosphate  (cytosol)
   Genes: k141_36_29

15. GAR transformylase-T, EC 2.1.2.-
   ATP + Formate + N1-(5-Phospho-D-ribosyl)glycinamide → ADP + N2-Formyl-N1-(5-phospho-D-ribosyl)glycinamide + H+ + Phosphate  (cytosol)
   Genes: k141_36_49

16. Aspartate carbamoyltransferase, EC 2.1.3.2
   L-Aspartate + Carbamoyl phosphate → N-Carbamoyl-L-aspartate + H+ + Phosphate  (cytosol)
   Genes: k141_25_9 or k141_8_36 or (k141_25_8 and k141_25_9)

17. Dihydroorotase, EC 3.5.2.3
   (S)-Dihydroorotate + H2O ⇌ N-Carbamoyl-L-aspartate + H+  (cytosol)
   Genes: k141_25_7 or k141_25_9

18. CTP synthase (glutamine), EC 6.3.4.2
   ATP + L-Glutamine + H2O + UTP → ADP + CTP + L-Glutamate + 2 H+ + Phosphate  (cytosol)
   Genes: k141_34_97

19. Dihydoorotic acid dehydrogenase (quinone8)
   (S)-Dihydroorotate + Ubiquinone-8 → Orotate + Ubiquinol-8  (cytosol)
   Genes: k141_25_4 or k141_60_46

20. Dihydroorotic acid (menaquinone-8)
   (S)-Dihydroorotate + Menaquinone 8 → Menaquinol 8 + Orotate  (cytosol)
   Genes: k141_25_4 or k141_60_46 or (k141_25_4 and k141_25_5)

21. Dihydoorotic acid dehydrogenase  irreversible, EC 1.3.99.11
   (S)-Dihydroorotate + O2 → Hydrogen peroxide + Orotate  (cytosol)
   Genes: k141_25_4 and k141_25_5

22. IMP dehydrogenase, EC 1.1.1.205
   H2O + IMP + NAD+ → H+ + NADH + Xanthosine 5'-phosphate  (cytosol)
   Genes: k141_24_50 or k141_7_28 or (k141_24_50 and k141_7_28)

23. GMP synthase, EC 6.3.5.2
   ATP + Ammonium + Xanthosine 5'-phosphate → AMP + GMP + 2 H+ + Diphosphate  (cytosol)
   Genes: k141_34_4 or k141_58_8

24. Guanylate kinase  GMPdATP, EC 2.7.4.8
   DATP + GMP ⇌ DADP + GDP  (cytosol)
   Genes: k141_8_38

25. GMP synthase, EC 6.3.5.2
   ATP + L-Glutamine + H2O + Xanthosine 5'-phosphate → AMP + L-Glutamate + GMP + 2 H+ + Diphosphate  (cytosol)
   Genes: k141_34_4 or k141_58_8

26. Orotidine-5'-phosphate decarboxylase, EC 4.1.1.23
   H+ + Orotidine 5'-phosphate → CO2 + UMP  (cytosol)
   Genes: k141_25_3 or k141_25_6

27. Phosphoribosylaminoimidazolesuccinocarboxamide synthase, EC 6.3.2.6
   5-amino-1-(5-phospho-D-ribosyl)imidazole-4-carboxylate + L-Aspartate + ATP → (S)-2-[5-Amino-1-(5-phospho-D-ribosyl)imidazole-4-carboxamido]succinate + ADP + H+ + Phosphate  (cytosol)
   Genes: k141_36_48

28. YUMP synthetase
   Alpha-D-Ribose 5-phosphate + Uracil ⇌ H2O + Pseudouridine 5 phosphate  (cytosol)
   Genes: k141_10_23 or k141_17_64 or k141_60_4 or (k141_10_23 and k141_8_89)

Subsystem: Purine and Pyrimidine Biosynthesis